# Teichoic acid biosynthesis - Streptococcus pyogenes NZ131 (serotype M49)
KEGG pathway soz00552
Organism: Streptococcus pyogenes NZ131 (serotype M49) (Prokaryotes > Bacteria > Bacilli > Streptococcus)
Projected from a reference pathway through KEGG orthologs, so not all of it need apply to this organism.
Class: Metabolism > Glycan biosynthesis and metabolism

[Reactions]
* di-trans,poly-cis-Undecaprenyl diphosphate => di-trans,poly-cis-Undecaprenyl phosphate. di-trans,poly-cis-Undecaprenyl diphosphate + H2O <=> di-trans,poly-cis-Undecaprenyl phosphate + Orthophosphate (R05627, EC 3.6.1.27). Catalysed by undecaprenyl-diphosphatase: bacA (Spy49_0239); undecaprenyl-diphosphatase: Spy49_0308.
* D-Alanine + (DAG)1 (Glc)2 (GlcNAc)1 (Gro)2 (*)1 (P)2 => (Ala)1 (DAG)1 (Glc)2 (GlcNAc)1 (Gro)2 (*)1 (P)2. ATP + D-Alanine + G13185 <=> AMP + Diphosphate + G13186 (R12812, EC 6.1.1.13). Catalysed by D-alanine--poly(phosphoribitol) ligase subunit 1: dltA (Spy49_1037c); membrane protein involved in D-alanine export: dltB (Spy49_1036c); D-alanine transfer protein: dltD (Spy49_1034c); D-alanine--poly(phosphoribitol) ligase subunit 2: dltC (Spy49_1035c).
* D-Alanine + (DAG)1 (Gal)2 (Glc)1 (Gro)2 (*)1 (P)2 => (Ala)1 (DAG)1 (Gal)2 (Glc)1 (Gro)2 (*)1 (P)2. ATP + D-Alanine + G13192 <=> AMP + Diphosphate + G13193 (R12904, EC 6.1.1.13). Catalysed by D-alanine--poly(phosphoribitol) ligase subunit 1: dltA; membrane protein involved in D-alanine export: dltB; D-alanine transfer protein: dltD; D-alanine--poly(phosphoribitol) ligase subunit 2: dltC.
* UDP-N-acetyl-D-glucosamine + di-trans,poly-cis-Undecaprenyl phosphate => N-Acetyl-alpha-D-glucosaminyl-diphospho-ditrans,octacis-undecaprenol. UDP-N-acetyl-D-glucosamine + di-trans,poly-cis-Undecaprenyl phosphate <=> N-Acetyl-alpha-D-glucosaminyl-diphospho-ditrans,octacis-undecaprenol + UMP (R12859, EC 2.7.8.33). Catalysed by UDP-GlcNAc:undecaprenyl-phosphate/decaprenyl-phosphate GlcNAc-1-phosphate transferase: rgpG (Spy49_0241).
* D-Alanine + alpha-Glycosylated WTA => (Ala)1 (Glc)1 (GlcNAc)1 (Gro)2 (ManNAc)1 (*)1 (P)2 (PP-Und)1. ATP + D-Alanine + alpha-Glycosylated WTA <=> AMP + Diphosphate + G13180 (R12863, EC 6.1.1.13). Catalysed by D-alanine--poly(phosphoribitol) ligase subunit 1: dltA; membrane protein involved in D-alanine export: dltB; D-alanine transfer protein: dltD; D-alanine--poly(phosphoribitol) ligase subunit 2: dltC.
* D-Alanine + beta-Glycosylated WTA => (Ala)1 (Glc)1 (GlcNAc)1 (Gro)1 (ManNAc)1 (Rib-ol)2 (*)1 (P)3 (PP-Und)1. ATP + D-Alanine + beta-Glycosylated WTA <=> AMP + Diphosphate + G13171 (R12867, EC 6.1.1.13). Catalysed by D-alanine--poly(phosphoribitol) ligase subunit 1: dltA; membrane protein involved in D-alanine export: dltB; D-alanine transfer protein: dltD; D-alanine--poly(phosphoribitol) ligase subunit 2: dltC.
* D-Alanine + alpha-O-GlcNAcylated WTA => (Ala)1 (GlcNAc)2 (Gro)2 (ManNAc)1 (Rib-ol)1 (*)1 (P)3 (PP-Und)1. ATP + D-Alanine + alpha-O-GlcNAcylated WTA <=> AMP + Diphosphate + G13175 (R12871, EC 6.1.1.13). Catalysed by D-alanine--poly(phosphoribitol) ligase subunit 1: dltA; membrane protein involved in D-alanine export: dltB; D-alanine transfer protein: dltD; D-alanine--poly(phosphoribitol) ligase subunit 2: dltC.
* D-Alanine + beta-O-GlcNAcylated WTA => (Ala)1 (GlcNAc)2 (Gro)2 (ManNAc)1 (Rib-ol)1 (*)1 (P)3 (PP-Und)1. ATP + D-Alanine + beta-O-GlcNAcylated WTA <=> AMP + Diphosphate + G13177 (R12873, EC 6.1.1.13). Catalysed by D-alanine--poly(phosphoribitol) ligase subunit 1: dltA; membrane protein involved in D-alanine export: dltB; D-alanine transfer protein: dltD; D-alanine--poly(phosphoribitol) ligase subunit 2: dltC.
* D-Alanine + (GlcNAc)2 (Gro)2 (ManNAc)1 (Rib-ol)1 (*)1 (P)3 (PP-Und)1 => (Ala)1 (GlcNAc)2 (Gro)2 (ManNAc)1 (Rib-ol)1 (*)1 (P)3 (PP-Und)1. ATP + D-Alanine + G13178 <=> AMP + Diphosphate + G13179 (R12875, EC 6.1.1.13). Catalysed by D-alanine--poly(phosphoribitol) ligase subunit 1: dltA; membrane protein involved in D-alanine export: dltB; D-alanine transfer protein: dltD; D-alanine--poly(phosphoribitol) ligase subunit 2: dltC.
* Phosphatidylglycerol + Glc2-DAG => GroP-Glc2DAG. Phosphatidylglycerol + Glc2-DAG <=> 1,2-Diacyl-sn-glycerol + GroP-Glc2DAG (R12900, EC 2.7.8.20). Catalysed by lipoteichoic acid synthase: Spy49_0632c.
* Phosphatidylglycerol + GroP-Glc2DAG => Polyglycerolphosphate lipoteichoic acid. n Phosphatidylglycerol + GroP-Glc2DAG <=> n 1,2-Diacyl-sn-glycerol + Polyglycerolphosphate lipoteichoic acid (R12901). Catalysed by lipoteichoic acid synthase: Spy49_0632c.
* UDP-D-glucose + 1,2-Diacyl-sn-glycerol => alpha-Glc-DAG. UDP-D-glucose + 1,2-Diacyl-sn-glycerol <=> UDP + alpha-Glc-DAG (R12902, EC 2.4.1.337). Catalysed by 1,2-diacylglycerol 3-alpha-glucosyltransferase: Spy49_0434.
* Phosphatidylglycerol + GroP-Gal-Glc-DAG => Polyglycerolphosphate lipoteichoic acid. n Phosphatidylglycerol + GroP-Gal-Glc-DAG <=> n 1,2-Diacyl-sn-glycerol + Polyglycerolphosphate lipoteichoic acid (R12813). Catalysed by lipoteichoic acid synthase: Spy49_0632c.

[Other genes on the map]
* Spy49_1348c: Putative transcription regulator [K01005; EC 2.7.8.-]
* psr (Spy49_1073c): Putative PBP 5 synthesis repressor [K01005; EC 2.7.8.-]
